Cofactor and Prosthetic Group Biosynthesis in Plasmodium vivax
Subsystem of Plasmodium vivax Sal-1_GCF_000002415.2.faa (wupeng1998/PEAR), a genome-scale metabolic model of Plasmodium vivax. It holds 64 reactions and 47 genes.
The model file names no subsystems; reactions are grouped by the subsystem or pathway that their identifiers have in BiGG, VMH, KEGG or MetaCyc, so a group may be only a fragment of its pathway.

reaction | equation | compartment | EC | gene rule | PMID
ADCS: 4-amino-4-deoxychorismate synthase | Chorismate + L-Glutamine => 4-amino-4-deoxychorismate + L-Glutamate | cytosol | 2.6.1.85 | XP_001614756.1 | -
ADCL: 4-aminobenzoate synthase | 4-amino-4-deoxychorismate => 4-Aminobenzoate + H+ + Pyruvate | cytosol | 4.1.3.38 | XP_001615803.1 | -
DHPS2: Dihydropteroate synthase | 4-Aminobenzoate + 6-hydroxymethyl-dihydropterin pyrophosphate => Dihydropteroate + Diphosphate | cytosol | 2.5.1.15 | XP_001617209.1 | -
DHFS: Dihydrofolate synthase | ATP + Dihydropteroate + L-Glutamate => ADP + 7,8-Dihydrofolate + H+ + Phosphate | cytosol | 6.3.2.12, 6.3.2.17 | XP_001615621.1 | -
DHFR: Dihydrofolate reductase | 7,8-Dihydrofolate + H+ + NADPH <=> NADP+ + 5,6,7,8-Tetrahydrofolate | cytosol | 1.5.1.3 | XP_001615082.1 | -
DXPS: 1-deoxy-D-xylulose 5-phosphate synthase | Glyceraldehyde 3-phosphate + H+ + Pyruvate => CO2 + 1-deoxy-D-xylulose 5-phosphate | cytosol | 2.2.1.7 | - | -
DXPRIi: 1-deoxy-D-xylulose reductoisomerase | 1-deoxy-D-xylulose 5-phosphate + H+ + NADPH => 2-C-methyl-D-erythritol 4-phosphate + NADP+ | cytosol | 1.1.1.267 | - | -
THZPSN: Thiazole phosphate synthesis | ATP + L-Cysteine + 1-deoxy-D-xylulose 5-phosphate + L-Tyrosine => 4-Hydroxy-benzyl alcohol + 4-Methyl-5-(2-phosphoethyl)-thiazole + L-Alanine + AMP + CO2 + H2O + H+ + Diphosphate | cytosol | - | XP_001613906.1 or XP_001614282.1 or XP_001615001.1 or XP_001617346.1 or (XP_001613608.1 and XP_001614119.1) or (XP_001613608.1 and XP_001616436.1) or (XP_001614119.1 and XP_024586918.1) or (XP_001616436.1 and XP_024586918.1) | -
TMPPP: Thiamine-phosphate diphosphorylase | 2-Methyl-4-amino-5-hydroxymethylpyrimidine diphosphate + 4-Methyl-5-(2-phosphoethyl)-thiazole + H+ => Diphosphate + Thiamin monophosphate | cytosol | 2.5.1.3 | XP_001613932.1 or XP_001616156.1 | -
TMPK: Thiamine-phosphate kinase | ATP + Thiamin monophosphate => ADP + Thiamine diphosphate | cytosol | 2.7.4.16 | XP_001614038.1 | -
TDP: Thiamin pyrophosphatase | H2O + Thiamine diphosphate => H+ + Phosphate + Thiamin monophosphate | cytosol | 3.6.1.-, 3.6.1.15 | XP_001617155.1 | -
THMDP: Acidphosphatase | 2 H2O + Thiamine diphosphate => H+ + 2 Phosphate + Thiamin | cytosol | 3.1.3.2 | XP_001614713.1 | -
ALATA_L2: Alanine transaminase | L-Alanine + Pyridoxal 5'-phosphate => Pyridoxamine 5'-phosphate + Pyruvate | cytosol | - | - | -
HYPOE: Hypothetical enyme | H2O + Pyridoxamine 5'-phosphate => Phosphate + Pyridoxamine | cytosol | 3.1.3.74 | XP_001617155.1 | -
PYDAMK: Pyridoxamine kinase | ATP + Pyridoxamine => ADP + H+ + Pyridoxamine 5'-phosphate | cytosol | 2.7.1.35 | XP_001616175.1 | -
PYAM5PO: Pyridoxamine 5'-phosphate oxidase | H2O + O2 + Pyridoxamine 5'-phosphate => Hydrogen peroxide + Ammonium + Pyridoxal 5'-phosphate | cytosol | 1.4.3.5 | XP_001615790.1 | -
PYDXPP: Pyridoxal 5-phosphate phosphatase | H2O + Pyridoxal 5'-phosphate => Phosphate + Pyridoxal | cytosol | 3.1.3.74 | XP_001615017.1 or XP_001617155.1 | -
PYDXK: Pyridoxal kinase | ATP + Pyridoxal => ADP + H+ + Pyridoxal 5'-phosphate | cytosol | 2.7.1.35 | XP_001616175.1 | -
PYDXS: Pyridoxal 5-phosphate synthase | Glyceraldehyde 3-phosphate + L-Glutamine + D-Ribulose 5-phosphate <=> L-Glutamate + 3 H2O + H+ + Phosphate + Pyridoxal 5'-phosphate | cytosol | 4.3.3.6 | XP_001616224.1 or (XP_001615279.1 and XP_001616224.1) | -
GLUCYS: Gamma-glutamylcysteine synthetase | ATP + L-Cysteine + L-Glutamate => ADP + Gamma-L-Glutamyl-L-cysteine + H+ + Phosphate | cytosol | 6.3.2.2 | XP_001614721.1 | -
GTHS: Glutathione synthetase | ATP + Gamma-L-Glutamyl-L-cysteine + Glycine => ADP + Reduced glutathione + H+ + Phosphate | cytosol | 6.3.2.3 | XP_001613834.1 | -
GTHOr: Glutathione oxidoreductase | Oxidized glutathione + H+ + NADPH <=> 2 Reduced glutathione + NADP+ | cytosol | 1.8.1.7 | XP_001614770.1 or XP_001616762.1 | -
CDPMEK: 4-(cytidine 5'-diphospho)-2-C-methyl-D-erythritol kinase | 4-(cytidine 5'-diphospho)-2-C-methyl-D-erythritol + ATP => 2-phospho-4-(cytidine 5'-diphospho)-2-C-methyl-D-erythritol + ADP + H+ | cytosol | 2.7.1.148 | - | -
MECDPS: 2-C-methyl-D-erythritol 2,4-cyclodiphosphate synthase | 2-phospho-4-(cytidine 5'-diphospho)-2-C-methyl-D-erythritol => 2-C-methyl-D-erythritol 2,4-cyclodiphosphate + CMP | cytosol | 4.6.1.12 | - | -
DB4PS: 3,4-Dihydroxy-2-butanone-4-phosphate synthase | D-Ribulose 5-phosphate => 3,4-dihydroxy-2-butanone 4-phosphate + Formate | cytosol | 4.1.99.12 | - | -
DMPPS: 1-hydroxy-2-methyl-2-(E)-butenyl 4-diphosphate reductase (dmpp) | 1-hydroxy-2-methyl-2-(E)-butenyl 4-diphosphate + H+ + NADH => Dimethylallyl diphosphate + H2O + NAD+ | cytosol | 1.17.1.2 | XP_001617198.1 | -
DMATT: Dimethylallyltranstransferase | Dimethylallyl diphosphate + Isopentenyl diphosphate => Geranyl diphosphate + Diphosphate | cytosol | 2.5.1.1 | XP_001615401.1 | -
GRTT: Geranyltranstransferase | Geranyl diphosphate + Isopentenyl diphosphate => Farnesyl diphosphate + Diphosphate | cytosol | 2.5.1.10 | XP_001615401.1 | -
UDCPDPS: Undecaprenyl diphosphate synthase | Farnesyl diphosphate + 8 Isopentenyl diphosphate + H+ => 8 Diphosphate + Undecaprenyl diphosphate | cytosol | 2.5.1.31 | - | -
GTPCI: GTP cyclohydrolase I | GTP + H2O => 2-Amino-4-hydroxy-6-(erythro-1,2,3-trihydroxypropyl)dihydropteridine triphosphate + Formate + H+ | cytosol | 3.5.4.16 | XP_001617328.1 | -
DNTPPA: Dihydroneopterin triphosphate pyrophosphatase | 2-Amino-4-hydroxy-6-(erythro-1,2,3-trihydroxypropyl)dihydropteridine triphosphate + H2O => Dihydroneopterin monophosphate + H+ + Diphosphate | cytosol | 3.6.1.67 | XP_001616675.1 | -
DNMPPA: Dihydroneopterin monophosphate dephosphorylase | Dihydroneopterin monophosphate + H2O => Dihydroneopterin + Phosphate | cytosol | 3.6.1.- | XP_001615031.1 or XP_001616675.1 | -
DHNPA2r: Dihydroneopterin aldolase reversible | Dihydroneopterin <=> 6-hydroxymethyl dihydropterin + Glycolaldehyde | cytosol | 4.1.2.25 | - | -
HPPK2: 6-hydroxymethyl-dihydropterin pyrophosphokinase | 6-hydroxymethyl dihydropterin + ATP => 6-hydroxymethyl-dihydropterin pyrophosphate + AMP + H+ | cytosol | 2.7.6.3 | XP_001617209.1 | -
GTPCII2: GTP cyclohydrolase II (25drapp) | GTP + 3 H2O => 2,5-Diamino-6-(ribosylamino)-4-(3H)-pyrimidinone 5'-phosphate + Formate + 2 H+ + Diphosphate | cytosol | 3.5.4.25 | - | -
DHPPDA2: Diaminohydroxyphosphoribosylaminopryrimidine deaminase (25drapp) | 2,5-Diamino-6-(ribosylamino)-4-(3H)-pyrimidinone 5'-phosphate + H2O + H+ => 5-Amino-6-(5'-phosphoribosylamino)uracil + Ammonium | cytosol | 3.5.4.26 | - | -
APRAUR: 5-amino-6-(5-phosphoribosylamino)uracil reductase | 5-Amino-6-(5'-phosphoribosylamino)uracil + H+ + NADPH => 5-Amino-6-(5'-phosphoribitylamino)uracil + NADP+ | cytosol | 1.1.1.193 | - | -
PMDPHT: Pyrimidine phosphatase | 5-Amino-6-(5'-phosphoribitylamino)uracil + H2O => 4-(1-D-Ribitylamino)-5-aminouracil + Phosphate | cytosol | 3.1.3.-, 3.1.3.104 | XP_001615302.1 | -
HETZK: Hydroxyethylthiazole kinase | 4-Methyl-5-(2-hydroxyethyl)-thiazole + ATP => 4-Methyl-5-(2-phosphoethyl)-thiazole + ADP + H+ | cytosol | 2.7.1.50 | XP_001613932.1 or XP_001615552.1 or XP_001616156.1 or XP_001616284.1 | -
HMPK1: Hydroxymethylpyrimidine kinase (ATP) | 4-Amino-5-hydroxymethyl-2-methylpyrimidine + ATP => 4-Amino-2-methyl-5-phosphomethylpyrimidine + ADP + H+ | cytosol | 2.7.1.49 | XP_001613752.1 | -
PMPK: Phosphomethylpyrimidine kinase | 4-Amino-2-methyl-5-phosphomethylpyrimidine + ATP => 2-Methyl-4-amino-5-hydroxymethylpyrimidine diphosphate + ADP | cytosol | 2.7.4.7 | XP_001613752.1 | -
IPDPS: 1-hydroxy-2-methyl-2-(E)-butenyl 4-diphosphate reductase (ipdp) | 1-hydroxy-2-methyl-2-(E)-butenyl 4-diphosphate + H+ + NADH => H2O + Isopentenyl diphosphate + NAD+ | cytosol | 1.17.1.2 | XP_001617198.1 | -
NADK: NAD kinase | ATP + NAD+ => ADP + H+ + NADP+ | cytosol | 2.7.1.23 | XP_001614669.1 | -
NNAM: Nicotinamidase | H2O + Nicotinamide => Nicotinate + Ammonium | cytosol | 3.5.1.19 | XP_001614508.1 | -
NAMNPP: Nicotinic acid mononucleotide pyrophosphorylase | ATP + H2O + Nicotinate + 5-Phospho-alpha-D-ribose 1-diphosphate => ADP + Nicotinate D-ribonucleotide + Phosphate + Diphosphate | cytosol | 6.3.4.21 | XP_001616299.1 | -
NPHS: Naphthoate synthase | O-Succinylbenzoyl-CoA => CoA + 1,4-Dihydroxy-2-naphthoate | cytosol | 4.1.3.36 | - | -
DHNAOT4: 1,4-dihydroxy-2-naphthoate octaprenyltransferase | 1,4-Dihydroxy-2-naphthoate + H+ + All-trans-Octaprenyl diphosphate => 2-Demethylmenaquinol 8 + CO2 + Diphosphate | cytosol | 2.5.1.74 | - | -
AMMQLT8: S-adenosylmethione:2-demthylmenaquinole methyltransferase (menaquinone 8) | 2-Demethylmenaquinol 8 + S-Adenosyl-L-methionine => S-Adenosyl-L-homocysteine + H+ + Menaquinol 8 | cytosol | 2.1.1.163 | XP_001617395.1 | -
PNTK: Pantothenate kinase | ATP + (R)-Pantothenate => D-4'-Phosphopantothenate + ADP + H+ | cytosol | 2.7.1.33 | XP_001616602.1 or XP_001616754.1 | -
PPNCL2: Phosphopantothenate-cysteine ligase | D-4'-Phosphopantothenate + CTP + L-Cysteine => N-((R)-4-Phosphopantothenoyl)-L-cysteine + CMP + H+ + Diphosphate | cytosol | 6.3.2.5 | XP_024586924.1 | -
PPCDC: Phosphopantothenoylcysteine decarboxylase | N-((R)-4-Phosphopantothenoyl)-L-cysteine + H+ => CO2 + Pantetheine 4'-phosphate | cytosol | 4.1.1.36 | XP_001615010.1 | -
PTPATi: Pantetheine-phosphate adenylyltransferase | ATP + H+ + Pantetheine 4'-phosphate => Dephospho-CoA + Diphosphate | cytosol | 2.7.7.3 | XP_001613416.1 | -
RBFSb: Riboflavin synthase | 2 6,7-Dimethyl-8-(1-D-ribityl)lumazine => 4-(1-D-Ribitylamino)-5-aminouracil + Riboflavin C17H20N4O6 | cytosol | 2.5.1.9 | - | -
RBFK: Riboflavin kinase | ATP + Riboflavin C17H20N4O6 => ADP + FMN C17H19N4O9P + H+ | cytosol | 2.7.1.26 | XP_001616375.1 | -
FMNAT: FMN adenylyltransferase | ATP + FMN C17H19N4O9P + H+ => FAD + Diphosphate | cytosol | 2.7.7.2 | XP_001614462.1 | -
ASP1DC: Aspartate 1-decarboxylase | L-Aspartate + H+ => Beta-Alanine + CO2 | cytosol | 4.1.1.11, 4.1.1.15 | - | -
ASPO5: L-aspartate oxidase | L-Aspartate + Fumarate => H+ + Iminoaspartate + Succinate | cytosol | 1.5.99 | - | -
QULNS: Quinolinate synthase | Dihydroxyacetone phosphate + Iminoaspartate => 2 H2O + Phosphate + Quinolinate | cytosol | 2.5.1.72 | - | -
NNDPR: Nicotinate-nucleotide diphosphorylase (carboxylating) | 2 H+ + 5-Phospho-alpha-D-ribose 1-diphosphate + Quinolinate => CO2 + Nicotinate D-ribonucleotide + Diphosphate | cytosol | 2.4.2.19 | - | -
MOHMT: 3-methyl-2-oxobutanoate hydroxymethyltransferase | 3-Methyl-2-oxobutanoate + H2O + 5,10-Methylenetetrahydrofolate => 2-Dehydropantoate + 5,6,7,8-Tetrahydrofolate | cytosol | 2.1.2.11 | - | -
DPR: 2-dehydropantoate 2-reductase | 2-Dehydropantoate + H+ + NADPH => NADP+ + (R)-Pantoate | cytosol | 1.1.1.169 | - | -
PDX5POi: Pyridoxine 5'-phosphate oxidase | O2 + Pyridoxine 5'-phosphate => Hydrogen peroxide + Pyridoxal 5'-phosphate | cytosol | 1.4.3.5 | XP_001615790.1 | -
PDXPP: Pyridoxine 5-phosphate phosphatase | H2O + Pyridoxine 5'-phosphate => Phosphate + Pyridoxine | cytosol | 3.1.3.74 | XP_001617155.1 | -
PYDXNK: Pyridoxine kinase | ATP + Pyridoxine => ADP + H+ + Pyridoxine 5'-phosphate | cytosol | 2.7.1.35 | XP_001616175.1 | -